Organism: Rattus norvegicus
Category: Metabolic

Description:
A triglyceride (TG, triacylglycerol, TAG, or triacylglyceride) is an ester derived from glycerol and three fatty acids. Triglycerides are the main constituents of body fat in humans and other animals, as well as vegetable fat. They are also present in the blood to enable the bidirectional transference of adipose fat and blood glucose from the liver, and are a major component of human skin oils (Wikipedia). De novo biosynthesis of triglycerides is also known as the phosphatidic acid pathway, and it is mainly associated with the liver and adipose tissue. All membrane-localized enzymes are coloured dark green in the image. First, dihydroxyacetone phosphate (or glycerone phosphate) from glycolysis is used by the cytosolic enzyme glycerol-3-phosphate dehydrogenase [NAD(+)] to synthesize sn-glycerol 3-phosphate. Second, the mitochondrial outer membrane enzyme glycerol-3-phosphate acyltransferase esterifies an acyl-group to the sn-1 position of sn-glycerol 3-phosphate to form 1-acyl-sn-glycerol 3-phosphate (lysophosphatidic acid or LPA). The next three steps are localized to the endoplasmic reticulum membrane. The enzyme 1-acyl-sn-glycerol-3-phosphate acyltransferase converts LPA into phosphatidic acid (1,2-diacyl-sn-glycerol 3-phosphate) by esterifying an acyl-group to the sn-2 position of the glycerol backbone. Next, magnesium-dependent phosphatidate phosphatase catalyzes the conversion of phosphatidic acid into diacylglycerol. Last, the enzyme diacylglycerol O-acyltransferase synthesizes triacylglycerol from diacylglycerol and a fatty acyl-CoA.

Reactions and transport:
1. NADH + Dihydroxyacetone phosphate + Hydrogen Ion => NAD + Glycerol 3-phosphate; enzyme: Glycerol-3-phosphate dehydrogenase [NAD(+)], cytoplasmic (Gpd1l)
2. Isoeicosanoyl-CoA + Glycerol 3-phosphate => Coenzyme A + LPA(i-20:0/0:0); enzyme: Glycerol-3-phosphate acyltransferase 2, mitochondrial (Gpat2)
3. Transport: LPA(i-20:0/0:0) [Mitochondrial Outer Membrane] => LPA(i-20:0/0:0) [Endoplasmic Reticulum Membrane]
4. LPA(i-20:0/0:0) + Tetradecanoyl-CoA => Coenzyme A + PA(i-20:0/14:0); enzyme: 1-acylglycerol-3-phosphate O-acyltransferase 1
5. Water + PA(i-20:0/14:0) => DG(i-20:0/14:0/0:0) + Phosphate; enzyme: Lipin 2
6. Heptadecanoyl-CoA + DG(i-20:0/14:0/0:0) => Coenzyme A + TG(i-20:0/14:0/17:0); enzyme: Diacylglycerol O-acyltransferase (Dgat1)

Linked pathways:
Glycolysis via Dihydroxyacetone phosphate

Proteins:
Glycerol-3-phosphate dehydrogenase [NAD(+)] (Gpd1l, D3ZAP9); Glycerol-3-phosphate acyltransferase 2, mitochondrial (Gpat2, D3ZI76); 1-acylglycerol-3-phosphate O-acyltransferase 1; Lipin 2; Diacylglycerol O-acyltransferase 1 (Dgat1, Q9ERM3)

Metabolites:
Coenzyme A; DG(i-20:0/14:0/0:0); Dihydroxyacetone phosphate; Glycerol 3-phosphate; Heptadecanoyl-CoA; Hydrogen Ion; Isoeicosanoyl-CoA; LPA(i-20:0/0:0); NAD; NADH; PA(i-20:0/14:0); Phosphate; TG(i-20:0/14:0/17:0); Tetradecanoyl-CoA; Water

Pathway: De Novo Triacylglycerol Biosynthesis TG(i-20:0/14:0/17:0) (SMP0107348, PW108389)